1496.3080.PATRIC.KEGGprot.bhi (csbl/cdifficile_diet_interactions): genome-scale metabolic model of an organism or community that the file does not name
File 1496.3080.PATRIC.KEGGprot.bhi.sbml in the GitHub repository csbl/cdifficile_diet_interactions.

The model has 1101 reactions, 1206 metabolites and 1203 genes. Metabolites by compartment: cytosol 1160, extracellular 46.
The model file names no subsystems; reactions are grouped by the subsystem or pathway that their identifiers have in BiGG, VMH, KEGG or MetaCyc, so a group may be only a fragment of its pathway.

Subsystems (reactions, genes):
- Reactions with no subsystem: 106, 177
- Purine metabolism: 73, 84
- Pyrimidine metabolism: 58, 56
- Exchange and demand reactions: 47, 0
- Porphyrin and chlorophyll metabolism: 39, 44
- Transport: 39, 0
- Glycolysis / Gluconeogenesis: 28, 64
- Cysteine and methionine metabolism: 26, 42
- Arginine and proline metabolism: 24, 47
- Fructose and mannose metabolism: 22, 77
- Fatty acid biosynthesis: 22, 15
- Alanine, aspartate and glutamate metabolism: 20, 40
- Glycine, serine and threonine metabolism: 19, 30
- Starch and sucrose metabolism: 16, 33
- Pentose phosphate pathway: 16, 32
- Amino sugar and nucleotide sugar metabolism: 16, 24
- Histidine metabolism: 15, 21
- Phenylalanine, tyrosine and tryptophan biosynthesis: 15, 24
- Methane metabolism: 15, 29
- Ubiquinone and other terpenoid-quinone biosynthesis: 15, 27
- Nicotinate and nicotinamide metabolism: 15, 16
- Glycerophospholipid metabolism: 14, 21
- One carbon pool by folate: 14, 7
- Pantothenate and CoA biosynthesis: 14, 13
- Terpenoid backbone biosynthesis: 13, 14
- Galactose metabolism: 13, 40
- Valine, leucine and isoleucine biosynthesis: 13, 8
- Folate biosynthesis: 12, 16
- Lysine biosynthesis: 12, 36
- Phenylalanine metabolism: 11, 34
- Biosynthesis of unsaturated fatty acids: 11, 5
- Pentose and glucuronate interconversions: 10, 18
- Tryptophan metabolism: 10, 11
- Vitamin B6 metabolism: 10, 5
- Riboflavin metabolism: 10, 15
- Glyoxylate and dicarboxylate metabolism: 9, 18
- Thiamine metabolism: 9, 16
- Pyruvate metabolism: 9, 26
- Drug metabolism - other enzymes: 9, 14
- Selenocompound metabolism: 8, 27
- Fatty Acid Degradation: 8, 17
- Peptidoglycan biosynthesis: 8, 9
- Glycerolipid metabolism: 8, 13
- Propanoate metabolism: 8, 14
- Glutathione metabolism: 8, 8
- Butanoate metabolism: 7, 16
- Nitrogen metabolism: 7, 18
- Chloroalkane and chloroalkene degradation: 7, 8
- Chlorocyclohexane and chlorobenzene degradation: 7, 4
- Toluene degradation: 7, 4
- Streptomycin biosynthesis: 6, 16
- Valine, leucine and isoleucine degradation: 6, 3
- Glucosinolate biosynthesis: 6, 1
- Ascorbate and aldarate metabolism: 5, 14
- Tyrosine metabolism: 5, 7
- Sulfur metabolism: 5, 6
- Citrate cycle (TCA cycle): 5, 5
- Cyanoamino acid metabolism: 5, 5
- D-Glutamine and D-glutamate metabolism: 4, 5
- Benzoate degradation: 4, 9
- D-Arginine and D-ornithine metabolism: 4, 4
- Aminobenzoate degradation: 4, 8
- Lysine degradation: 4, 4
- beta-Alanine metabolism: 4, 4
- Monoterpenoid biosynthesis: 4, 1
- Lipopolysaccharide biosynthesis: 4, 4
- Phenylpropanoid biosynthesis: 4, 4
- Styrene degradation: 3, 6
- Taurine and hypotaurine metabolism: 3, 5
- fatty acid beta-oxidation II (peroxisome): 3, 6
- Limonene and pinene degradation: 3, 4
- Lipoic acid metabolism: 3, 4
- D-Alanine metabolism: 3, 7
- Drug metabolism - cytochrome P450: 3, 2
- Biotin metabolism: 3, 4
- Fluorobenzoate degradation: 3, 3
- molybdenum cofactor biosynthesis: 2, 9
- Naphthalene degradation: 2, 5
- Carbon fixation in photosynthetic organisms: 2, 8
- dTDP-3-acetamido-alpha-D-fucose biosynthesis: 2, 2
- Caprolactam degradation: 2, 4
- Butirosin and neomycin biosynthesis: 2, 3
- Fatty acid elongation: 2, 5
- Inositol phosphate metabolism: 2, 3
- Synthesis and degradation of ketone bodies: 2, 2
- Carbon fixation pathways in prokaryotes: 2, 2
- Arachidonic acid metabolism: 2, 1
- Phosphonate and phosphinate metabolism: 2, 2
- Sphingolipid metabolism: 2, 2
- glycerol degradation V: 1, 3
- vancomycin resistance I: 1, 1
- trehalose degradation I (low osmolarity): 1, 5
- Biosynthesis of ansamycins: 1, 6
- S-methyl-5'-thioadenosine degradation III: 1, 5
- Carotenoid biosynthesis: 1, 1
- Biosynthesis of 12-, 14- and 16-membered macrolides: 1, 1
- pyruvate fermentation to acetate and lactate I: 1, 5
- superpathway of cytosolic glycolysis (plants), pyruvate dehydrogenase and TCA cycle: 1, 2
- citrate lyase activation: 1, 1
- cyanate degradation: 1, 2
- Geraniol degradation: 1, 1
- superpathway of (Kdo)2-lipid A biosynthesis: 1, 3
- Metabolism of xenobiotics by cytochrome P450: 1, 2
- Retinol metabolism: 1, 2
- Tropane, piperidine and pyridine alkaloid biosynthesis: 1, 2
- acetyl-CoA fermentation to butanoate II: 1, 1
- Ether lipid metabolism: 1, 1
- Biosynthesis of siderophore group nonribosomal peptides: 1, 1
- enterobacterial common antigen biosynthesis: 1, 1
- Steroid degradation: 1, 1
- Xylene degradation: 1, 1
- N-Glycan biosynthesis: 1, 2
- Biosynthesis of vancomycin group antibiotics: 1, 2
- nylon-6 oligomer degradation: 1, 1
- Steroid hormone biosynthesis: 1, 1
- C5-Branched dibasic acid metabolism: 1, 1
- Aminoacyl-tRNA biosynthesis: 1, 1
- L-lysine biosynthesis I: 1, 0
- poly(ribitol phosphate) wall teichoic acid biosynthesis I (B. subtilis): 1, 0
- 4-aminophenol degradation: 1, 0
- iron reduction and absorption: 1, 0
- nitrogen fixation I (ferredoxin): 1, 0
- ATP biosynthesis: 1, 0
- oleoresin monoterpene volatiles biosynthesis: 1, 0
- L-methionine biosynthesis IV (archaea): 1, 0
- nitrate reduction I (denitrification): 1, 0

Biomass reaction Biomass Reaction: 0.4 Protein biosynthesis + 0.15 RNA transcription + 0.05 DNA replication + 0.05 Lipid + 0.2 Cell Wall polymer + 0.2 Cofactor Pool + 20 H2O + 20 ATP => Biomass + 20 ADP + 20 Phosphate